Pathway: Metabolic pathways - Arthrobacter sp. FB24 (part 8 of 8)
KEGG pathway art01100
Organism: Arthrobacter sp. FB24 (Prokaryotes > Bacteria > Actinomycetota > Arthrobacter)
Genes are placed on KEGG's reference pathway by orthology. The organism may not use every step.

## Further reactions
  D-Xylose <=> Xylitol. Xylitol + Oxygen <=> D-Xylose + Hydrogen peroxide (R07152, EC 1.1.3.41). Catalysed by alditol oxidase: Arth_4010.
  Deoxycytidine <=> dCMP. dCMP + H2O <=> Deoxycytidine + Orthophosphate (R01664, EC 3.1.3.5). Catalysed by 5'-nucleotidase: Arth_0677; 5'-nucleotidase: Arth_0515.
  Pyridoxal <=> Pyridoxamine. Pyridoxamine + H2O + Oxygen <=> Pyridoxal + Ammonia + Hydrogen peroxide (R01710, EC 1.4.3.5). Catalysed by pyridoxamine 5'-phosphate oxidase: Arth_1504.
  Pyridoxal <=> Pyridoxine. Pyridoxine + Oxygen <=> Pyridoxal + Hydrogen peroxide (R01711, EC 1.4.3.5). Catalysed by pyridoxamine 5'-phosphate oxidase: Arth_1504.
  2-Keto-D-gluconic acid <=> D-Gluconic acid. D-Gluconic acid + FAD <=> 2-Keto-D-gluconic acid + FADH2 (R01741, EC 1.1.99.3). Catalysed by gluconate 2-dehydrogenase alpha chain: Arth_1858; gluconate 2-dehydrogenase gamma chain: Arth_1924.
  O-Acetyl-L-homoserine <=> L-Homoserine. Acetyl-CoA + L-Homoserine <=> CoA + O-Acetyl-L-homoserine (R01776, EC 2.3.1.31). Catalysed by homoserine O-acetyltransferase/O-succinyltransferase: Arth_1318.
  Quinate <=> 3-Dehydroquinate. Quinate + NAD+ <=> 3-Dehydroquinate + NADH + H+ (R01872, EC 1.1.1.24). Catalysed by quinate/shikimate dehydrogenase (NAD+): Arth_4080.
  O-Acetyl-L-homoserine <=> L-Homocysteine. O-Acetyl-L-homoserine + Thiosulfate + Thioredoxin + H+ <=> L-Homocysteine + Sulfite + Thioredoxin disulfide + Acetate (R02026). Catalysed by cystathionine gamma-synthase: Arth_0718, Arth_3061; O-acetylhomoserine (thiol)-lyase: Arth_0531, Arth_1317.
  Imidazole-4-acetaldehyde <=> Imidazole-4-acetate. Imidazole-4-acetaldehyde + NAD+ + H2O <=> Imidazole-4-acetate + NADH + H+ (R04065, EC 1.2.1.3). Catalysed by aldehyde dehydrogenase (NAD+): Arth_1894, Arth_2001, Arth_2364, Arth_3592.
  Mannitol <=> D-Mannitol 1-phosphate. D-Mannitol 1-phosphate + H2O <=> Mannitol + Orthophosphate (R02167, EC 3.1.3.22). Catalysed by mannitol-1-/sugar-/sorbitol-6-phosphatase: Arth_0649.
  D-Mannitol 1-phosphate <=> D-Fructose 6-phosphate. D-Mannitol 1-phosphate + NAD+ <=> D-Fructose 6-phosphate + NADH + H+ (R00758, EC 1.1.1.17). Catalysed by mannitol-1-phosphate 5-dehydrogenase: Arth_4003.
  Nicotinamide-beta-riboside <=> Nicotinamide. Nicotinamide-beta-riboside + Orthophosphate <=> Nicotinamide + alpha-D-Ribose 1-phosphate (R02294, EC 2.4.2.1). Catalysed by purine-nucleoside phosphorylase: Arth_1262.
  Nicotinamide-beta-riboside <=> Nicotinamide D-ribonucleotide. Nicotinamide D-ribonucleotide + H2O <=> Nicotinamide-beta-riboside + Orthophosphate (R02323, EC 3.1.3.5). Catalysed by 5'-nucleotidase: Arth_0677; 5'-nucleotidase: Arth_0515.
  Nicotinamide D-ribonucleotide <=> NAD+. NAD+ + H2O <=> AMP + Nicotinamide D-ribonucleotide (R00103, EC 3.6.1.22). Catalysed by NAD+ diphosphatase: Arth_2754.
  Nicotinamide D-ribonucleotide <=> NAD+. ATP + Nicotinamide D-ribonucleotide <=> Diphosphate + NAD+ (R00137, EC 2.7.7.1, 2.7.7.18). Catalysed by nicotinate-nucleotide adenylyltransferase: Arth_2385; HTH-type transcriptional regulator, transcriptional repressor of NAD biosynthesis genes: Arth_0694.
  Nicotinamide D-ribonucleotide <=> Nicotinate D-ribonucleotide. Nicotinamide D-ribonucleotide + H2O <=> Nicotinate D-ribonucleotide + Ammonia (R02322, EC 3.5.1.42). Catalysed by nicotinamide-nucleotide amidase: Arth_1456.
  Nicotinamide-beta-riboside <=> Nicotinamide D-ribonucleotide. ATP + Nicotinamide-beta-riboside <=> ADP + Nicotinamide D-ribonucleotide (R02324, EC 2.7.1.22). Catalysed by HTH-type transcriptional regulator, transcriptional repressor of NAD biosynthesis genes: Arth_0694.
  L-Rhamnose <=> L-Rhamnulose (R02437, EC 5.3.1.14). Catalysed by L-rhamnose isomerase / sugar isomerase: Arth_3306.
  L-Rhamnulose <=> L-Rhamnulose 1-phosphate. ATP + L-Rhamnulose <=> ADP + L-Rhamnulose 1-phosphate (R03014, EC 2.7.1.5). Catalysed by rhamnulokinase: Arth_3304.
  Deoxycytidine <=> Deoxyuridine. Deoxycytidine + H2O <=> Deoxyuridine + Ammonia (R02485, EC 3.5.4.5). Catalysed by cytidine deaminase: Arth_1141.
  Deoxyuridine <=> dUMP. ATP + Deoxyuridine <=> ADP + dUMP (R02099, EC 2.7.1.21). Catalysed by thymidine kinase: Arth_1631.
  Deoxyuridine <=> dUMP. dUMP + H2O <=> Deoxyuridine + Orthophosphate (R02102, EC 3.1.3.5). Catalysed by 5'-nucleotidase: Arth_0677; 5'-nucleotidase: Arth_0515.
  Deoxyuridine <=> Uracil. Deoxyuridine + Orthophosphate <=> Uracil + 2-Deoxy-D-ribose 1-phosphate (R02484, EC 2.4.2.4, 2.4.2.1). Catalysed by thymidine phosphorylase: Arth_1142; purine-nucleoside phosphorylase: Arth_1262.
  Mannitol <=> D-Mannitol 1-phosphate. Protein N(pi)-phospho-L-histidine + Mannitol <=> Protein histidine + D-Mannitol 1-phosphate (R02704, EC 2.7.1.197). Catalysed by mannitol PTS system EIICBA or EIICB component: Arth_4004.
  beta-D-Fructose 6-phosphate <=> alpha-D-Glucose 6-phosphate. alpha-D-Glucose 6-phosphate <=> beta-D-Fructose 6-phosphate (R02740, EC 5.3.1.9). Catalysed by glucose-6-phosphate isomerase: Arth_2095; glucose-6-phosphate isomerase, archaeal: Arth_1801.
  2-Deoxy-D-ribose 5-phosphate <=> D-Glyceraldehyde 3-phosphate. 2-Deoxy-D-ribose 5-phosphate <=> D-Glyceraldehyde 3-phosphate + Acetaldehyde (R01066, EC 4.1.2.4). Catalysed by deoxyribose-phosphate aldolase: Arth_1248.
  2-Deoxy-D-ribose 5-phosphate <=> Deoxyribose. 2-Deoxy-D-ribose 5-phosphate + ADP <=> Deoxyribose + ATP (R02750, EC 2.7.1.15). Catalysed by ribokinase: Arth_0083, Arth_1010.
  3-Oxoacyl-[acyl-carrier protein] <=> (3R)-3-Hydroxyacyl-[acyl-carrier protein]. (3R)-3-Hydroxyacyl-[acyl-carrier protein] + NADP+ <=> 3-Oxoacyl-[acyl-carrier protein] + NADPH + H+ (R02767, EC 1.1.1.100). Catalysed by 3-oxoacyl-[acyl-carrier protein] reductase: Arth_1077, Arth_2119, Arth_2145, Arth_3056.
  UDP-N-acetylmuramoyl-L-alanine <=> UDP-N-acetylmuramoyl-L-alanyl-D-glutamate. ATP + UDP-N-acetylmuramoyl-L-alanine + D-Glutamate <=> ADP + Orthophosphate + UDP-N-acetylmuramoyl-L-alanyl-D-glutamate (R02783, EC 6.3.2.9). Catalysed by UDP-N-acetylmuramoylalanine--D-glutamate ligase: Arth_1568.
  UDP-N-acetylmuramoyl-L-alanyl-gamma-D-glutamyl-L-lysine <=> UDPMurNAc(oyl-L-Ala-D-gamma-Glu-L-Lys-D-Ala-D-Ala). ATP + UDP-N-acetylmuramoyl-L-alanyl-gamma-D-glutamyl-L-lysine + D-Alanyl-D-alanine <=> ADP + Orthophosphate + UDPMurNAc(oyl-L-Ala-D-gamma-Glu-L-Lys-D-Ala-D-Ala) (R04573, EC 6.3.2.10). Catalysed by UDP-N-acetylmuramoyl-tripeptide--D-alanyl-D-alanine ligase: Arth_1566.
  UDPMurNAc(oyl-L-Ala-D-gamma-Glu-L-Lys-D-Ala-D-Ala) <=> MurAc(oyl-L-Ala-D-gamma-Glu-L-Lys-D-Ala-D-Ala)-diphospho-undecaprenol. UDPMurNAc(oyl-L-Ala-D-gamma-Glu-L-Lys-D-Ala-D-Ala) + di-trans,poly-cis-Undecaprenyl phosphate <=> UMP + MurAc(oyl-L-Ala-D-gamma-Glu-L-Lys-D-Ala-D-Ala)-diphospho-undecaprenol (R05629, EC 2.7.8.13). Catalysed by phospho-N-acetylmuramoyl-pentapeptide-transferase: Arth_1567.
  MurAc(oyl-L-Ala-D-gamma-Glu-L-Lys-D-Ala-D-Ala)-diphospho-undecaprenol <=> Undecaprenyl-diphospho-N-acetylmuramoyl-(N-acetylglucosamine)-L-alanyl-gamma-D-glutamyl-L-lysyl-D-alanyl-D-alanine. MurAc(oyl-L-Ala-D-gamma-Glu-L-Lys-D-Ala-D-Ala)-diphospho-undecaprenol + UDP-N-acetyl-alpha-D-glucosamine <=> Undecaprenyl-diphospho-N-acetylmuramoyl-(N-acetylglucosamine)-L-alanyl-gamma-D-glutamyl-L-lysyl-D-alanyl-D-alanine + UDP (R05662, EC 2.4.1.227). Catalysed by UDP-N-acetylglucosamine--N-acetylmuramyl-(pentapeptide) pyrophosphoryl-undecaprenol N-acetylglucosamine transferase: Arth_1570.
  Undecaprenyl-diphospho-N-acetylmuramoyl-(N-acetylglucosamine)-L-alanyl-gamma-D-glutamyl-L-lysyl-D-alanyl-D-alanine <=> Undecaprenyl-diphospho-N-acetylmuramoyl-(N-acetylglucosamine)-L-alanyl-D-isoglutaminyl-L-lysyl-D-alanyl-D-alanine. ATP + Undecaprenyl-diphospho-N-acetylmuramoyl-(N-acetylglucosamine)-L-alanyl-gamma-D-glutamyl-L-lysyl-D-alanyl-D-alanine + Ammonia <=> ADP + Orthophosphate + Undecaprenyl-diphospho-N-acetylmuramoyl-(N-acetylglucosamine)-L-alanyl-D-isoglutaminyl-L-lysyl-D-alanyl-D-alanine (R05030, EC 6.3.5.13). Catalysed by lipid II isoglutaminyl synthase (glutamine-hydrolysing): Arth_2307; lipid II isoglutaminyl synthase (glutamine-hydrolysing): Arth_2306.
  Undecaprenyl-diphospho-N-acetylmuramoyl-(N-acetylglucosamine)-L-alanyl-gamma-D-glutamyl-L-lysyl-D-alanyl-D-alanine <=> Undecaprenyl-diphospho-N-acetylmuramoyl-(N-acetylglucosamine)-L-alanyl-gamma-D-glutamyl-L-lysyl-(L-alanyl)-D-alanyl-D-alanine. L-Alanyl-tRNA + Undecaprenyl-diphospho-N-acetylmuramoyl-(N-acetylglucosamine)-L-alanyl-gamma-D-glutamyl-L-lysyl-D-alanyl-D-alanine <=> tRNA(Ala) + Undecaprenyl-diphospho-N-acetylmuramoyl-(N-acetylglucosamine)-L-alanyl-gamma-D-glutamyl-L-lysyl-(L-alanyl)-D-alanyl-D-alanine (R08779, EC 2.3.2.10). Catalysed by serine/alanine adding enzyme: Arth_0771.
  XTP <=> Xanthosine 5'-phosphate. XTP + H2O <=> Xanthosine 5'-phosphate + Diphosphate (R02720, EC 3.6.1.66). Catalysed by XTP/dITP diphosphohydrolase: Arth_2580.
  Pantetheine <=> Pantetheine 4'-phosphate. ATP + Pantetheine <=> ADP + Pantetheine 4'-phosphate (R02971, EC 2.7.1.33). Catalysed by type I pantothenate kinase: Arth_2913.
  3-Mercaptolactate <=> Mercaptopyruvate. 3-Mercaptolactate + NAD+ <=> Mercaptopyruvate + NADH + H+ (R03104, EC 1.1.1.27). Catalysed by L-lactate dehydrogenase: Arth_3978.
  UDP-N-acetylmuramoyl-L-alanine <=> UDP-N-acetylmuramate. ATP + UDP-N-acetylmuramate + L-Alanine <=> ADP + Orthophosphate + UDP-N-acetylmuramoyl-L-alanine (R03193, EC 6.3.2.8). Catalysed by UDP-N-acetylmuramate--alanine ligase: Arth_1571.
  O-Acetyl-L-homoserine <=> L-Cystathionine. O-Acetyl-L-homoserine + L-Cysteine <=> L-Cystathionine + Acetate (R03217, EC 2.5.1.48). Catalysed by cystathionine gamma-synthase: Arth_0718, Arth_3061.
  4-Trimethylammoniobutanal <=> 4-Trimethylammoniobutanoate. 4-Trimethylammoniobutanal + NAD+ + H2O <=> 4-Trimethylammoniobutanoate + NADH + H+ (R03283, EC 1.2.1.3). Catalysed by aldehyde dehydrogenase (NAD+): Arth_1894, Arth_2001, Arth_2364, Arth_3592.
  3-Hydroxyphenylacetate <=> 3,4-Dihydroxyphenylacetate. 3-Hydroxyphenylacetate + Oxygen + NADH + H+ <=> 3,4-Dihydroxyphenylacetate + NAD+ + H2O (R03299, EC 1.14.14.9). Catalysed by 4-hydroxyphenylacetate 3-monooxygenase: Arth_1935, Arth_2569.
  2-Carboxy-2,5-dihydro-5-oxofuran-2-acetate <=> 3-Carboxy-cis,cis-muconate (R03307, EC 5.5.1.2). Catalysed by 3-carboxy-cis,cis-muconate cycloisomerase: Arth_4076.
  3-Carboxy-cis,cis-muconate <=> 3,4-Dihydroxybenzoate. 3,4-Dihydroxybenzoate + Oxygen <=> 3-Carboxy-cis,cis-muconate (R01631, EC 1.13.11.3). Catalysed by protocatechuate 3,4-dioxygenase, alpha subunit: Arth_4077; protocatechuate 3,4-dioxygenase, beta subunit: Arth_4078.
  2-Carboxy-2,5-dihydro-5-oxofuran-2-acetate <=> 2-Oxo-2,3-dihydrofuran-5-acetate. 2-Carboxy-2,5-dihydro-5-oxofuran-2-acetate <=> 2-Oxo-2,3-dihydrofuran-5-acetate + CO2 (R03470, EC 4.1.1.44). Catalysed by 4-carboxymuconolactone decarboxylase: Arth_4074.
  2',3'-Cyclic AMP <=> 3'-AMP. 2',3'-Cyclic AMP + H2O <=> 3'-AMP (R03537, EC 3.1.4.16). Catalysed by 2',3'-cyclic-nucleotide 2'-phosphodiesterase / 3'-nucleotidase: Arth_2988.
  3'-AMP <=> Adenosine. 3'-AMP + H2O <=> Adenosine + Orthophosphate (R01562, EC 3.1.3.6). Catalysed by 2',3'-cyclic-nucleotide 2'-phosphodiesterase / 3'-nucleotidase: Arth_2988.
  2',3'-Cyclic UMP <=> 3'-UMP. 2',3'-Cyclic UMP + H2O <=> 3'-UMP (R03538, EC 3.1.4.16). Catalysed by 2',3'-cyclic-nucleotide 2'-phosphodiesterase / 3'-nucleotidase: Arth_2988.
  3'-UMP <=> Uridine. 3'-UMP + H2O <=> Uridine + Orthophosphate (R01877, EC 3.1.3.6). Catalysed by 2',3'-cyclic-nucleotide 2'-phosphodiesterase / 3'-nucleotidase: Arth_2988.
  Carbamate <=> Carbamoyl phosphate. ATP + Carbamate <=> ADP + Carbamoyl phosphate (R01395, EC 6.3.5.5). Catalysed by carbamoyl-phosphate synthase large subunit: Arth_2262; carbamoyl-phosphate synthase small subunit: Arth_2263.
  D-Allose 6-phosphate <=> D-Allulose 6-phosphate (R09030, EC 5.3.1.6). Catalysed by ribose 5-phosphate isomerase B: Arth_0885, Arth_2408, Arth_3952.
  L-Selenocysteine <=> L-Alanine + Hydrogen selenide. L-Selenocysteine + Reduced acceptor <=> Hydrogen selenide + L-Alanine + Acceptor (R03599, EC 4.4.1.16). Catalysed by cysteine desulfurase / selenocysteine lyase: Arth_1235.
  2-Dehydro-3-deoxy-L-fuconate <=> L-Fuconate. L-Fuconate <=> 2-Dehydro-3-deoxy-L-fuconate + H2O (R03688, EC 4.2.1.68). Catalysed by L-fuconate dehydratase: Arth_0234.
  Aminoacetone <=> Methylglyoxal. Aminoacetone + H2O + Oxygen <=> Methylglyoxal + Ammonia + Hydrogen peroxide (R02529, EC 1.4.3.21). Catalysed by primary-amine oxidase: Arth_3502.
  Phylloquinone <=> Phylloquinol. Phylloquinone + NADH + H+ <=> Phylloquinol + NAD+ (R03816, EC 1.6.5.2). Catalysed by NAD(P)H dehydrogenase (quinone): Arth_2017, Arth_3950.
  Glutaminyl-tRNA <=> L-Glutamyl-tRNA(Gln). Glutaminyl-tRNA + L-Glutamate + Orthophosphate + ADP <=> L-Glutamyl-tRNA(Gln) + L-Glutamine + ATP + H2O (R03905, EC 6.3.5.7). Catalysed by aspartyl-tRNA(Asn)/glutamyl-tRNA(Gln) amidotransferase subunit A: Arth_1307, Arth_1754; aspartyl-tRNA(Asn)/glutamyl-tRNA(Gln) amidotransferase subunit B: Arth_1308; aspartyl-tRNA(Asn)/glutamyl-tRNA(Gln) amidotransferase subunit C: Arth_1306.
  2',3'-Cyclic CMP <=> 3'-CMP. 2',3'-Cyclic CMP + H2O <=> 3'-CMP (R03929, EC 3.1.4.16). Catalysed by 2',3'-cyclic-nucleotide 2'-phosphodiesterase / 3'-nucleotidase: Arth_2988.
  3'-CMP <=> Cytidine. 3'-CMP + H2O <=> Cytidine + Orthophosphate (R02370, EC 3.1.3.6). Catalysed by 2',3'-cyclic-nucleotide 2'-phosphodiesterase / 3'-nucleotidase: Arth_2988.
  3-Hydroxyisovaleryl-CoA <=> 3-Methylcrotonyl-CoA. 3-Hydroxyisovaleryl-CoA <=> 3-Methylcrotonyl-CoA + H2O (R04137, EC 4.2.1.17). Catalysed by enoyl-CoA hydratase: Arth_0423.
  alpha-D-Galactosyl-(1->4)-beta-D-galactosyl-(1->4)-beta-D-glucosyl-(1<->1)-ceramide <=> Lactosylceramide. alpha-D-Galactosyl-(1->4)-beta-D-galactosyl-(1->4)-beta-D-glucosyl-(1<->1)-ceramide + H2O <=> D-Galactose + Lactosylceramide (R03618, EC 3.2.1.22). Catalysed by alpha-galactosidase: Arth_3388.
  (2S,3S)-3-Hydroxy-2-methylbutanoyl-CoA <=> 2-Methylbut-2-enoyl-CoA. (2S,3S)-3-Hydroxy-2-methylbutanoyl-CoA <=> 2-Methylbut-2-enoyl-CoA + H2O (R04204, EC 4.2.1.17). Catalysed by enoyl-CoA hydratase: Arth_0423.
  2-Methylbut-2-enoyl-CoA <=> (S)-2-Methylbutanoyl-CoA. (S)-2-Methylbutanoyl-CoA + Acceptor <=> 2-Methylbut-2-enoyl-CoA + Reduced acceptor (R03172, EC 1.3.8.5). Catalysed by short-chain 2-methylacyl-CoA dehydrogenase: Arth_1387.
  2-Hydroxy-2-hydropyrone-4,6-dicarboxylate <=> 2-Pyrone-4,6-dicarboxylate. 2-Hydroxy-2-hydropyrone-4,6-dicarboxylate + NAD+ <=> 2-Pyrone-4,6-dicarboxylate + NADH + H+ (R04278, EC 1.1.1.312). Catalysed by 2-hydroxy-4-carboxymuconate semialdehyde hemiacetal dehydrogenase: Arth_4372.
  2-Pyrone-4,6-dicarboxylate <=> (1E)-4-Oxobut-1-ene-1,2,4-tricarboxylate. 2-Pyrone-4,6-dicarboxylate + H2O <=> (1E)-4-Oxobut-1-ene-1,2,4-tricarboxylate (R04277, EC 3.1.1.57). Catalysed by 2-pyrone-4,6-dicarboxylate lactonase: Arth_4374.
  2-Hydroxy-2-hydropyrone-4,6-dicarboxylate <=> 2-Pyrone-4,6-dicarboxylate. 2-Hydroxy-2-hydropyrone-4,6-dicarboxylate + NADP+ <=> 2-Pyrone-4,6-dicarboxylate + NADPH + H+ (R04279, EC 1.1.1.312). Catalysed by 2-hydroxy-4-carboxymuconate semialdehyde hemiacetal dehydrogenase: Arth_4372.
  4-Carboxy-4-hydroxy-2-oxoadipate <=> (1E)-4-Oxobut-1-ene-1,2,4-tricarboxylate. 4-Carboxy-4-hydroxy-2-oxoadipate <=> (1E)-4-Oxobut-1-ene-1,2,4-tricarboxylate + H2O (R04478, EC 4.2.1.83). Catalysed by 4-oxalmesaconate hydratase: Arth_4376.
  GM3 <=> Lactosylceramide. Lactosylceramide + N-Acetylneuraminate <=> GM3 + H2O (R03491, EC 3.2.1.18). Catalysed by sialidase-1: Arth_0189, Arth_0543.
  Phenylpropanoate <=> cis-3-(Carboxy-ethyl)-3,5-cyclo-hexadiene-1,2-diol. Phenylpropanoate + Oxygen + NADH + H+ <=> cis-3-(Carboxy-ethyl)-3,5-cyclo-hexadiene-1,2-diol + NAD+ (R06782, EC 1.14.12.19). Catalysed by 3-phenylpropionate/trans-cinnamate dioxygenase ferredoxin reductase component: Arth_1249, Arth_1999, Arth_2728, Arth_4367; 3-phenylpropionate/trans-cinnamate dioxygenase ferredoxin component: Arth_2105.
  5-Hydroxyindoleacetaldehyde <=> 5-Hydroxyindoleacetate. 5-Hydroxyindoleacetaldehyde + NAD+ + H2O <=> 5-Hydroxyindoleacetate + H+ + NADH (R04903, EC 1.2.1.3). Catalysed by aldehyde dehydrogenase (NAD+): Arth_1894, Arth_2001, Arth_2364, Arth_3592.
  L-Selenocysteine <=> L-Selenocystathionine. O-Phosphorylhomoserine + L-Selenocysteine <=> L-Selenocystathionine + Orthophosphate (R04944, EC 2.5.1.48). Catalysed by cystathionine gamma-synthase: Arth_0718, Arth_3061.
  Selenohomocysteine <=> L-Selenomethionine. Selenohomocysteine + 5-Methyltetrahydropteroyltri-L-glutamate <=> L-Selenomethionine + Tetrahydropteroyltri-L-glutamate (R09365, EC 2.1.1.13, 2.1.1.14). Catalysed by 5-methyltetrahydrofolate--homocysteine methyltransferase: Arth_3627; 5-methyltetrahydropteroyltriglutamate--homocysteine methyltransferase: Arth_0521, Arth_2366.
  L-Selenomethionine <=> Methaneselenol. L-Selenomethionine + H2O <=> Methaneselenol + Ammonia + 2-Oxobutanoate (R04770, EC 4.4.1.11). Catalysed by methionine-gamma-lyase: Arth_2849.
  L-Selenomethionine <=> Selenomethionyl-tRNA(Met). ATP + L-Selenomethionine + tRNA(Met) <=> AMP + Diphosphate + Selenomethionyl-tRNA(Met) (R04773, EC 6.1.1.10). Catalysed by methionyl-tRNA synthetase: Arth_2533.
  L-Selenocysteine <=> L-Selenocystathionine. O-Succinyl-L-homoserine + L-Selenocysteine <=> L-Selenocystathionine + Succinate (R04946, EC 2.5.1.48). Catalysed by cystathionine gamma-synthase: Arth_0718, Arth_3061.
  2',3'-Cyclic GMP <=> Guanosine 3'-phosphate. 2',3'-Cyclic GMP + H2O <=> Guanosine 3'-phosphate (R05135, EC 3.1.4.16). Catalysed by 2',3'-cyclic-nucleotide 2'-phosphodiesterase / 3'-nucleotidase: Arth_2988.
  Guanosine 3'-phosphate <=> Guanosine. Guanosine 3'-phosphate + H2O <=> Guanosine + Orthophosphate (R02148, EC 3.1.3.6). Catalysed by 2',3'-cyclic-nucleotide 2'-phosphodiesterase / 3'-nucleotidase: Arth_2988.
  trans-3-Chloroacrylic acid <=> trans-3-Chloroallyl aldehyde. trans-3-Chloroallyl aldehyde + H2O <=> trans-3-Chloroacrylic acid + 2 H+ (R05237, EC 1.2.1.3). Catalysed by aldehyde dehydrogenase (NAD+): Arth_1894, Arth_2001, Arth_2364, Arth_3592.
  trans-3-Chloroallyl aldehyde <=> trans-3-Chloro-2-propene-1-ol. trans-3-Chloro-2-propene-1-ol + NAD+ <=> trans-3-Chloroallyl aldehyde + NADH + H+ (R05233, EC 1.1.1.1). Catalysed by alcohol dehydrogenase, propanol-preferring: Arth_0343, Arth_1821, Arth_3087.
  cis-3-Chloroacrylic acid <=> cis-3-Chloroallyl aldehyde. cis-3-Chloroallyl aldehyde + H2O <=> cis-3-Chloroacrylic acid + 2 H+ (R05238, EC 1.2.1.3). Catalysed by aldehyde dehydrogenase (NAD+): Arth_1894, Arth_2001, Arth_2364, Arth_3592.
  cis-3-Chloroallyl aldehyde <=> cis-3-Chloro-2-propene-1-ol. cis-3-Chloro-2-propene-1-ol + NAD+ <=> cis-3-Chloroallyl aldehyde + NADH + H+ (R05234, EC 1.1.1.1). Catalysed by alcohol dehydrogenase, propanol-preferring: Arth_0343, Arth_1821, Arth_3087.
  Chloroacetic acid <=> Chloroacetaldehyde. Chloroacetaldehyde + NAD+ + H2O <=> Chloroacetic acid + NADH + H+ (R05286, EC 1.2.1.3). Catalysed by aldehyde dehydrogenase (NAD+): Arth_1894, Arth_2001, Arth_2364, Arth_3592.
  Adipate semialdehyde <=> Adipate. Adipate semialdehyde + NADP+ + H2O <=> Adipate + NADPH + H+ (R05099, EC 1.2.1.4). Catalysed by NADP-dependent aldehyde dehydrogenase: Arth_3335.
  2-Chloromaleylacetate <=> 2-Maleylacetate. 2-Chloromaleylacetate + NADH <=> 2-Maleylacetate + NAD+ + Cl- (R05355, EC 1.3.1.32). Catalysed by maleylacetate reductase: Arth_1936.
  cis-2-Chloro-4-carboxymethylenebut-2-en-1,4-olide <=> 2-Chloromaleylacetate. cis-2-Chloro-4-carboxymethylenebut-2-en-1,4-olide + H2O <=> 2-Chloromaleylacetate (R05511, EC 3.1.1.45). Catalysed by carboxymethylenebutenolidase: Arth_3272.
  4-Chlorophenol <=> 4-Chlorocatechol. 4-Chlorophenol + Oxygen + NADPH + H+ <=> 4-Chlorocatechol + NADP+ + H2O (R05441, EC 1.14.13.20). Catalysed by 2,4-dichlorophenol 6-monooxygenase: Arth_1929.
  4-Chlorocatechol <=> 5-Chloro-2-hydroxymuconic semialdehyde. 4-Chlorocatechol + Oxygen <=> 5-Chloro-2-hydroxymuconic semialdehyde (R05406, EC 1.13.11.2). Catalysed by catechol 2,3-dioxygenase: Arth_2485.
  D-Galactarate <=> 5-Dehydro-4-deoxy-D-glucarate. D-Galactarate <=> 5-Dehydro-4-deoxy-D-glucarate + H2O (R05608, EC 4.2.1.42). Catalysed by L-talarate/galactarate dehydratase: Arth_0032.
  L-Allothreonine <=> Glycine. L-Allothreonine <=> Glycine + Acetaldehyde (R06171, EC 4.1.2.48). Catalysed by threonine aldolase: Arth_1658.
  D-Arabitol <=> D-Xylulose. D-Arabitol + NADP+ <=> D-Xylulose + NADPH + H+ (R07143, EC 1.1.1.287). Catalysed by D-arabinitol dehydrogenase (NADP+): Arth_1823.
  D-Arabitol <=> D-Ribulose. D-Arabitol + NADP+ <=> D-Ribulose + NADPH + H+ (R07144, EC 1.1.1.287). Catalysed by D-arabinitol dehydrogenase (NADP+): Arth_1823.
  (R)-Lipoate <=> Lipoyl-AMP. ATP + (R)-Lipoate <=> Diphosphate + Lipoyl-AMP (R07770, EC 6.3.1.20). Catalysed by lipoate---protein ligase: Arth_2128.
  4-Fluorocatechol <=> 3-Fluoro-cis,cis-muconate. 4-Fluorocatechol + Oxygen <=> 3-Fluoro-cis,cis-muconate (R08115, EC 1.13.11.1). Catalysed by catechol 1,2-dioxygenase: Arth_1933.
  4-Fluoromuconolactone <=> 2-Maleylacetate. 4-Fluoromuconolactone + H2O <=> 2-Maleylacetate + Hydrofluoric acid (R08121, EC 3.1.1.45). Catalysed by carboxymethylenebutenolidase: Arth_3272.
  1D-chiro-Inositol <=> 1-Keto-D-chiro-inositol. 1D-chiro-Inositol + NAD+ <=> 1-Keto-D-chiro-inositol + NADH + H+ (R09951, EC 1.1.1.369). Catalysed by myo-inositol 2-dehydrogenase / D-chiro-inositol 1-dehydrogenase: Arth_0825, Arth_0833, Arth_0834.
  Linamarin <=> Acetone cyanohydrin. Linamarin + H2O <=> Acetone cyanohydrin + beta-D-Glucose (R10040, EC 3.2.1.21). Catalysed by beta-glucosidase: Arth_1839, Arth_3149; beta-glucosidase: Arth_2977, Arth_3445.
  Propan-2-ol <=> Acetone. Propan-2-ol + NAD+ <=> Acetone + NADH + H+ (R10703, EC 1.1.1.-). Catalysed by alcohol dehydrogenase: Arth_3962.
  (S)-2-Aminobutanoate <=> 2-Oxobutanoate. (S)-2-Aminobutanoate + 2-Oxoglutarate <=> 2-Oxobutanoate + L-Glutamate (R10991, EC 2.6.1.42). Catalysed by branched-chain amino acid aminotransferase: Arth_2529.
  (R)-Lipoate <=> Enzyme N6-(lipoyl)lysine. ATP + (R)-Lipoate + [Lipoyl-carrier protein]-L-lysine <=> Protein N6-(lipoyl)lysine + AMP + Diphosphate (R11143, EC 6.3.1.20). Catalysed by lipoate---protein ligase: Arth_2128.
  Isomaltose <=> D-Glucose. Isomaltose + H2O <=> alpha-D-Glucose + D-Glucose (R01718, EC 3.2.1.10). Catalysed by oligo-1,6-glucosidase: Arth_0913.
  (R)-Lipoate <=> Lipoylprotein. ATP + (R)-Lipoate + Glycine cleavage system H <=> Lipoylprotein + AMP + Diphosphate (R12433, EC 6.3.1.20). Catalysed by lipoate---protein ligase: Arth_2128.
  Dihydrolipoate <=> Dihydrolipoyl-AMP. ATP + Dihydrolipoate <=> Dihydrolipoyl-AMP + Diphosphate (R12434). Catalysed by lipoate---protein ligase: Arth_2128.
  Daidzin <=> Daidzein. Daidzin + H2O <=> Daidzein + beta-D-Glucose (R13051, EC 3.2.1.21). Catalysed by beta-glucosidase: Arth_1839, Arth_3149; beta-glucosidase: Arth_2977, Arth_3445.
  Acyl-[acyl-carrier protein] + Malonyl-[acyl-carrier protein] <=> 3-Oxoacyl-[acyl-carrier protein] + CO2 + Acyl-carrier protein (R02768, EC 2.3.1.179). Catalysed by 3-oxoacyl-[acyl-carrier-protein] synthase II: Arth_0304, Arth_2469.

## Other genes on the map
  Arth_2611: ATP synthase F0 subcomplex A subunit [K02108]
  Arth_2609: ATP synthase F0 subcomplex B subunit [K02109]
  Arth_2610: ATP synthase F0 subcomplex C subunit [K02110]
  Arth_2607: ATP synthase F1 subcomplex alpha subunit [K02111; EC 7.1.2.2, 7.2.2.1]
  Arth_2605: ATP synthase F1, beta subunit [K02112; EC 7.1.2.2, 7.2.2.1]
  Arth_2608: ATP synthase F1 subcomplex delta subunit [K02113]
  Arth_2604: ATP synthase F1 subcomplex epsilon subunit [K02114]
  Arth_2606: ATP synthase F1 subcomplex gamma subunit [K02115]
  Arth_2216: Cytochrome-c oxidase [K02274; EC 7.1.1.9]
  Arth_2217: cytochrome c oxidase, subunit II [K02275; EC 7.1.1.9]
  Arth_2209: cytochrome c oxidase, subunit III [K02276; EC 7.1.1.9]
  Arth_0180: glucosamine/galactosamine-6-phosphate isomerase [K02564; EC 3.5.99.6]
  Arth_2590: glucosamine-6-phosphate isomerase [K02564; EC 3.5.99.6]
  Arth_3512: glucosamine-6-phosphate isomerase [K02564; EC 3.5.99.6]
  Arth_1564: peptidoglycan synthetase FtsI [K03587; EC 3.4.16.4]
  Arth_1152: FAD-dependent pyridine nucleotide-disulfide oxidoreductase [K03885; EC 1.6.5.9]
  Arth_2210: menaquinol-cytochrome c reductase cytochrome c1 subunit precursor [K03889; EC 7.1.1.8]
  Arth_2211: menaquinol-cytochrome c reductase iron-sulfur subunit precursor [K03890; EC 7.1.1.8]
  Arth_2212: menaquinol-cytochrome c reductase cytochrome b subunit precursor [K03891; EC 7.1.1.8]
  Arth_0022: cell elongation-specific peptidoglycan D,D-transpeptidase [K05364]
  Arth_0147: D-alanyl-D-alanine carboxypeptidase/D-alanyl-D-alanine-endopeptidase [K07259; EC 3.4.16.4, 3.4.21.-]
  Arth_2914: D-Ala-D-Ala carboxypeptidase, Metallo peptidase, MEROPS family M15B [K07260; EC 3.4.17.14]
  Arth_0195: fatty acid desaturase [K22769; EC 1.14.19.-]
  Arth_0194: oxidoreductase FAD/NAD(P)-binding domain protein [K22770]
  Arth_0436: integral membrane protein [K27109; EC 7.1.1.9]
  Arth_2215: hypothetical protein [K27109; EC 7.1.1.9]

## Modules complete in this genome
  Valine/isoleucine biosynthesis, pyruvate => valine / 2-oxobutanoate => isoleucine (M00019)
  Serine biosynthesis, glycerate-3P => serine (M00020)
  Cysteine biosynthesis, serine => cysteine (M00021)
  Shikimate pathway, phosphoenolpyruvate + erythrose-4P => chorismate (M00022)
  Tetrahydrofolate biosynthesis, GTP => THF (M00126)
  Histidine biosynthesis, PRPP => histidine (M00026)
  Ornithine biosynthesis, glutamate => ornithine (M00028)
  De novo purine biosynthesis, PRPP + glutamine => IMP (M00048)
  Adenine ribonucleotide biosynthesis, IMP => ADP,ATP (M00049)
  Guanine ribonucleotide biosynthesis, IMP => GDP,GTP (M00050)
  Pyrimidine ribonucleotide biosynthesis, UMP => UDP/UTP,CDP/CTP (M00052)
  Deoxyribonucleotide biosynthesis, ADP/GDP/CDP/UDP => dATP/dGTP/dCTP/dUTP (M00053)
  beta-Oxidation, acyl-CoA synthesis (M00086)
  Glucuronate degradation, glucuronate => pyruvate + glyceraldehyde-3P (M00061)
  C1-unit interconversion, prokaryotes (M00140)
  Formaldehyde assimilation, ribulose monophosphate pathway (M00345)
  Histidine degradation, histidine => N-formiminoglutamate => glutamate (M00045)
  Succinate dehydrogenase, prokaryotes (M00149)
  Citrate cycle, first carbon oxidation, oxaloacetate => 2-oxoglutarate (M00010)
  Citrate cycle, second carbon oxidation, 2-oxoglutarate => oxaloacetate (M00011)
  Glycolysis, core module involving three-carbon compounds (M00002)
  Gluconeogenesis, oxaloacetate => fructose-6P (M00003)
  Pentose phosphate pathway (Pentose phosphate cycle) (M00004)
  PRPP biosynthesis, ribose-5P => PRPP (M00005)
  Pentose phosphate pathway, oxidative phase, glucose-6P => ribulose-5P (M00006)
  Glycolysis (Embden-Meyerhof pathway), glucose => pyruvate (M00001)
  NAD biosynthesis, aspartate => quinolinate => NAD (M00115)
  Pantothenate biosynthesis, valine/L-aspartate => pantothenate (M00119)
  Pentose phosphate pathway, non-oxidative phase, fructose-6P => ribose-5P (M00007)
  Citrate cycle (TCA cycle, Krebs cycle) (M00009)
  Proline biosynthesis, glutamate => proline (M00015)
  Lysine biosynthesis, succinyl-DAP pathway, aspartate => lysine (M00016)
  Threonine biosynthesis, aspartate => homoserine => threonine (M00018)
  Coenzyme A biosynthesis, pantothenate => CoA (M00120)
  Cytochrome bc1 complex respiratory unit (M00151)
  Cytochrome c oxidase, prokaryotes (M00155)
  UDP-Glc biosynthesis, Glc => UDP-Glc (M00549)
  Betaine biosynthesis, choline => betaine (M00555)
  Glycine cleavage system (M00621)
  Galactose degradation, Leloir pathway, galactose => alpha-D-glucose-1P (M00632)
  Assimilatory nitrate reduction, nitrate => ammonia (M00531)
  UDP-Gal biosynthesis, Gal => UDP-Gal (M00554)
  Dissimilatory nitrate reduction, nitrate => ammonia (M00530)
  Isoleucine biosynthesis, threonine => 2-oxobutanoate => isoleucine (M00570)
  F-type ATPase, prokaryotes and chloroplasts (M00157)
  Phosphate acetyltransferase-acetate kinase pathway, acetyl-CoA => acetate (M00579)
  Leucine biosynthesis, 2-oxoisovalerate => 2-oxoisocaproate (M00432)
  Pyruvate oxidation, pyruvate => acetyl-CoA (M00307)
  Arginine biosynthesis, ornithine => arginine (M00844)
  Siroheme biosynthesis, glutamyl-tRNA => siroheme (M00846)
  Glycogen degradation, glycogen => glucose-6P (M00855)
  dTDP-L-Rha biosynthesis, Glc-1P => dTDP-L-Rha (M00793)
  Lipoic acid biosynthesis, plants and bacteria, octanoyl-ACP => dihydrolipoyl-E2/H (M00881)
  Pyrimidine deoxyribonucleotide biosynthesis, UDP => dTTP (M00938)
  Betaine degradation, bacteria, betaine => pyruvate (M00975)
  Proline degradation, proline => glutamate (M00970)
  UDP-GlcNAc biosynthesis, prokaryotes, Fru-6P => UDP-GlcNAc (M00909)
  Pyridoxal phosphate biosynthesis, R5P + glyceraldehyde-3P + glutamine => pyridoxal-P (M00916)
  UDP-MurNAc biosynthesis, Fru-6P => UDP-MurNAc (M00995)
  Deferoxamine biosynthesis, lysine => deferoxamine E/B (M01053)
  UDP-Galf biosynthesis, UDP-Glc => UDP-Galf (M01004)
  Methylcitrate cycle (M00982)
  GDP-Man biosynthesis, Fru-6P => GDP-Man (M01000)

## Related pathways
  Glycolysis / Gluconeogenesis; Citrate cycle (TCA cycle); Pentose phosphate pathway; Pentose and glucuronate interconversions; Fructose and mannose metabolism; Galactose metabolism; Ascorbate and aldarate metabolism; Fatty acid biosynthesis; Fatty acid degradation; Ubiquinone and other terpenoid-quinone biosynthesis; Oxidative phosphorylation; Arginine biosynthesis; Purine metabolism; Pyrimidine metabolism; Alanine, aspartate and glutamate metabolism; Glycine, serine and threonine metabolism; Monobactam biosynthesis; Cysteine and methionine metabolism; Valine, leucine and isoleucine degradation; Valine, leucine and isoleucine biosynthesis; Lysine biosynthesis; Lysine degradation; Arginine and proline metabolism; Carbapenem biosynthesis; Histidine metabolism; Tyrosine metabolism; Phenylalanine metabolism; Chlorocyclohexane and chlorobenzene degradation; Benzoate degradation; Fluorobenzoate degradation; Tryptophan metabolism; Phenylalanine, tyrosine and tryptophan biosynthesis; Novobiocin biosynthesis; beta-Alanine metabolism; Taurine and hypotaurine metabolism; Selenocompound metabolism; Cyanoamino acid metabolism; D-Amino acid metabolism; Glutathione metabolism; Starch and sucrose metabolism; Other glycan degradation; Other types of O-glycan biosynthesis; Mannose type O-glycan biosynthesis; Amino sugar and nucleotide sugar metabolism; Streptomycin biosynthesis; Polyketide sugar unit biosynthesis; Acarbose and validamycin biosynthesis; Lipopolysaccharide biosynthesis; O-Antigen nucleotide sugar biosynthesis; O-Antigen repeat unit biosynthesis; Exopolysaccharide biosynthesis; Peptidoglycan biosynthesis; Teichoic acid biosynthesis; Glycerolipid metabolism; Inositol phosphate metabolism; Glycerophospholipid metabolism; alpha-Linolenic acid metabolism; Sphingolipid metabolism; Pyruvate metabolism; Xylene degradation; Toluene degradation; Chloroalkane and chloroalkene degradation; Naphthalene degradation; Aminobenzoate degradation; Glyoxylate and dicarboxylate metabolism; Nitrotoluene degradation; Propanoate metabolism; Styrene degradation; Butanoate metabolism; C5-Branched dibasic acid metabolism; One carbon pool by folate; Methane metabolism; Carbon fixation by Calvin cycle; Other carbon fixation pathways; Thiamine metabolism; Riboflavin metabolism; Vitamin B6 metabolism; Nicotinate and nicotinamide metabolism; Pantothenate and CoA biosynthesis; Biotin metabolism; Lipoic acid metabolism; Folate biosynthesis; Atrazine degradation; Porphyrin metabolism; Terpenoid backbone biosynthesis; Limonene degradation; Pinene, camphor and geraniol degradation; Nitrogen metabolism; Sulfur metabolism; Caprolactam degradation; Degradation of flavonoids; Biosynthesis of various plant secondary metabolites; Biosynthesis of unsaturated fatty acids; Biosynthesis of siderophore group nonribosomal peptides; Biosynthesis of enediyne antibiotics
